KBase model GCF_000176855.2: Lysine biosynthesis
Organism: Paracidovorax avenae ATCC 19860
9 reactions and 6 genes.
The model file names no subsystems; reactions are grouped by the subsystem or pathway that their identifiers have in BiGG, VMH, KEGG or MetaCyc, so a group may be only a fragment of its pathway.

1. L-2-Aminoadipate:2-oxoglutarate aminotransferase, EC 2.6.1.39
   2-Oxoglutarate + L-2-Aminoadipate <-> L-Glutamate + 2-Oxoadipate  (cytosol)
   Genes: ACAV_RS21485

2. rxn03012, EC 3.5.99.-
   L-2-Amino-6-oxopimelate -> H2O + H+ + tetrahydrodipicolinate  (cytosol)

3. Succinyl-CoA:2,3,4,5-tetrahydropyridine-2,6-dicarboxylate N-succinyltransferase, EC 2.3.1.117
   CoA + N-Succinyl-L-2-amino-6-oxopimelate -> H2O + Succinyl-CoA + tetrahydrodipicolinate  (cytosol)
   Genes: dapD [ACAV_RS13510]

4. N-Succinyl-LL-2,6-diaminoheptanedioate amidohydrolase, EC 3.5.1.18
   H2O + N-Succinyl-L-2,6-diaminopimelate <-> Succinate + LL-2,6-Diaminopimelate  (cytosol)
   Genes: dapE [ACAV_RS13520]

5. LL-2,6-Diaminoheptanedioate 2-epimerase, EC 5.1.1.7
   LL-2,6-Diaminopimelate <-> meso-2,6-Diaminopimelate  (cytosol)
   Genes: dapF [ACAV_RS03555]

6. UDP-N-acetylmuramoyl-L-alanyl-D-glutamate:(L)-meso-2,6-diaminoheptanedioate gamma-ligase (ADP-forming), EC 6.3.2.13
   ATP + meso-2,6-Diaminopimelate + UDP-N-acetylmuramoyl-L-alanyl-D-glutamate -> ADP + Phosphate + H+ + UDP-N-acetylmuramoyl-L-alanyl-D-gamma-glutamyl-meso-2-6-diaminopimelate  (cytosol)
   Genes: ACAV_RS03640

7. UDP-N-acetylmuramoyl-L-alanyl-D-glutamyl-meso-2,6-diaminoheptanedioate:D-alanyl-D-alanine ligase(ADP-forming), EC 6.3.2.10, 6.3.2.15
   ATP + Ala-Ala + UDP-N-acetylmuramoyl-L-alanyl-D-gamma-glutamyl-meso-2-6-diaminopimelate -> ADP + Phosphate + H+ + UDP-N-acetylmuramoyl-L-alanyl-D-glutamyl-6-carboxy-L-lysyl-D-alanyl- D-alanine  (cytosol)

8. meso-2,6-diaminoheptanedioate carboxy-lyase (L-lysine-forming), EC 4.1.1.20
   H+ + meso-2,6-Diaminopimelate -> CO2 + L-Lysine  (cytosol)
   Genes: lysA [ACAV_RS04705]

9. 2,3,4,5-Tetrahydrodipicolinate:NADP+ oxidoreductase, EC 1.3.1.26
   NADPH + H+ + Dihydrodipicolinate -> NADP + tetrahydrodipicolinate  (cytosol)